modelSCE_hLF (edkerk/pcSecYeastSpecies): Reactions with no subsystem (part 1 of 120)
Organism: Saccharomyces cerevisiae S288C
21266 reactions and 874 genes.

1. 2-dehydropantoate 2-reductase
   H+ + NADPH + 2-dehydropantoate => NADP(+) + (R)-pantoate  (cytoplasm)
   Genes: PAN5

2. pantothenate synthase
   (R)-pantoate + ATP + beta-alanine => H+ + AMP + diphosphate + (R)-pantothenate  (cytoplasm)
   Genes: PAN6

3. pantothenate kinase
   ATP + (R)-pantothenate => H+ + ADP + (R)-4'-phosphopantothenic acid  (cytoplasm)
   Genes: CAB1

4. phosphopantothenate-cysteine ligase
   CTP + L-cysteine + (R)-4'-phosphopantothenic acid => H+ + CMP + diphosphate + N-[(R)-4-phosphonopantothenoyl]-L-cysteine  (cytoplasm)
   Genes: CAB2

5. phosphopantothenoylcysteine decarboxylase
   H+ + N-[(R)-4-phosphonopantothenoyl]-L-cysteine => CO2 + pantetheine 4'-phosphate  (cytoplasm)
   Genes: CAB3 and SIS2 and VHS3

6. pantetheine-phosphate adenylyltransferase
   H+ + ATP + pantetheine 4'-phosphate => diphosphate + 3'-dephospho-CoA  (cytoplasm)
   Genes: CAB4

7. dephospho-CoA kinase
   ATP + 3'-dephospho-CoA => H+ + CoA + ADP  (cytoplasm)

8. phosphopantothenoylcysteine decarboxylase
   H+ + N-[(R)-4-phosphonopantothenoyl]-L-cysteine => CO2 + pantetheine 4'-phosphate  (cytoplasm)
   Genes: CAB3 and SIS2

9. phosphopantothenoylcysteine decarboxylase
   H+ + N-[(R)-4-phosphonopantothenoyl]-L-cysteine => CO2 + pantetheine 4'-phosphate  (cytoplasm)
   Genes: CAB3 and VHS3

10. phosphopantothenoylcysteine decarboxylase
   H+ + N-[(R)-4-phosphonopantothenoyl]-L-cysteine => CO2 + pantetheine 4'-phosphate  (cytoplasm)
   Genes: CAB3

11. aldehyde dehydrogenase (acetaldehyde, NADP)
   H2O + NADP(+) + acetaldehyde => 2 H+ + NADPH + acetate  (cytoplasm)
   Genes: ALD6

12. acetyl-CoA synthetase
   CoA + ATP + acetate => acetyl-CoA + AMP + diphosphate  (cytoplasm)
   Genes: ACS1

13. 2-isopropylmalate synthase
   H2O + 3-methyl-2-oxobutanoate + acetyl-CoA => H+ + 2-isopropylmalate + CoA  (cytoplasm)
   Genes: LEU4

14. 2-isopropylmalate hydratase
   2-isopropylmalate => H2O + 2-isopropylmaleic acid  (cytoplasm)
   Genes: LEU1

15. 2-isopropylmalate hydratase
   H2O + 2-isopropylmaleic acid => 2-isopropylmalate  (cytoplasm)
   Genes: LEU1

16. 3-isopropylmalate dehydratase
   H2O + 2-isopropylmaleic acid => (2R,3S)-3-isopropylmalate  (cytoplasm)
   Genes: LEU1

17. 3-isopropylmalate 3-methyltransferase
   (2R,3S)-3-isopropylmalate + S-adenosyl-L-methionine => 3-hydroxy-2-isopropyl-4-methoxy-4-oxobutanoate + S-adenosyl-L-homocysteine  (cytoplasm)
   Genes: TMT1

18. adenosylhomocysteinase
   H2O + S-adenosyl-L-homocysteine => L-homocysteine + adenosine  (cytoplasm)
   Genes: SAH1

19. adenosine deaminase
   H+ + H2O + adenosine => ammonium + inosine  (cytoplasm)
   Genes: AAH1

20. inosine phosphorylase
   phosphate + inosine => hypoxanthine + alpha-D-ribose 1-phosphate(2-)  (cytoplasm)
   Genes: PNP1

21. phosphopentomutase
   alpha-D-ribose 1-phosphate(2-) => ribose-5-phosphate  (cytoplasm)
   Genes: PGM1

22. phosphopentomutase
   ribose-5-phosphate => alpha-D-ribose 1-phosphate(2-)  (cytoplasm)
   Genes: PGM1

23. phosphopentomutase
   alpha-D-ribose 1-phosphate(2-) => ribose-5-phosphate  (cytoplasm)
   Genes: PGM2

24. phosphopentomutase
   ribose-5-phosphate => alpha-D-ribose 1-phosphate(2-)  (cytoplasm)
   Genes: PGM2

25. phosphopentomutase
   alpha-D-ribose 1-phosphate(2-) => ribose-5-phosphate  (cytoplasm)
   Genes: PRM15

26. phosphopentomutase
   ribose-5-phosphate => alpha-D-ribose 1-phosphate(2-)  (cytoplasm)
   Genes: PRM15

27. guanosine phosphorylase
   guanine + alpha-D-ribose 1-phosphate(2-) => phosphate + guanosine  (cytoplasm)
   Genes: PNP1

28. guanosine phosphorylase
   phosphate + guanosine => guanine + alpha-D-ribose 1-phosphate(2-)  (cytoplasm)
   Genes: PNP1

29. inosine phosphorylase
   hypoxanthine + alpha-D-ribose 1-phosphate(2-) => phosphate + inosine  (cytoplasm)
   Genes: PNP1

30. insosine kinase
   ATP + inosine => H+ + IMP + ADP  (cytoplasm)

31. 5'-nucleotidase (IMP)
   H2O + IMP => phosphate + inosine  (cytoplasm)
   Genes: ISN1

32. adenylosuccinate synthase
   IMP + GTP + L-aspartate => 2 H+ + phosphate + adenylo-succinate + GDP  (cytoplasm)
   Genes: ADE12

33. adenylosuccinate lyase
   adenylo-succinate => AMP + fumarate  (cytoplasm)
   Genes: ADE13

34. adenylosuccinate lyase
   AMP + fumarate => adenylo-succinate  (cytoplasm)
   Genes: ADE13

35. argininosuccinate lyase
   fumarate + L-arginine => (N(omega)-L-arginino)succinic acid  (cytoplasm)
   Genes: ARG4

36. argininosuccinate lyase
   (N(omega)-L-arginino)succinic acid => fumarate + L-arginine  (cytoplasm)
   Genes: ARG4

37. fumarase, cytoplasmic
   H2O + fumarate => (S)-malate  (cytoplasm)
   Genes: FUM1

38. fumarase, cytoplasmic
   (S)-malate => H2O + fumarate  (cytoplasm)
   Genes: FUM1

39. dihydoorotic acid dehydrogenase
   fumarate + (S)-dihydroorotate => orotate + succinate  (cytoplasm)
   Genes: URA1

40. orotate phosphoribosyltransferase
   PRPP + orotate => diphosphate + orotidine 5'-(dihydrogen phosphate)  (cytoplasm)
   Genes: URA5

41. orotate phosphoribosyltransferase
   diphosphate + orotidine 5'-(dihydrogen phosphate) => PRPP + orotate  (cytoplasm)
   Genes: URA5

42. orotate phosphoribosyltransferase
   PRPP + orotate => diphosphate + orotidine 5'-(dihydrogen phosphate)  (cytoplasm)
   Genes: URA10

43. orotate phosphoribosyltransferase
   diphosphate + orotidine 5'-(dihydrogen phosphate) => PRPP + orotate  (cytoplasm)
   Genes: URA10

44. adenine phosphoribosyltransferase
   adenine + PRPP => AMP + diphosphate  (cytoplasm)
   Genes: APT2

45. adenine phosphoribosyltransferase
   adenine + PRPP => AMP + diphosphate  (cytoplasm)
   Genes: APT1

46. anthranilate phosphoribosyltransferase
   PRPP + anthranilate => diphosphate + N-(5-phospho-beta-D-ribosyl)anthranilate  (cytoplasm)
   Genes: TRP4

47. phosphoribosylanthranilate isomerase
   N-(5-phospho-beta-D-ribosyl)anthranilate => 1-(2-carboxyphenylamino)-1-deoxy-D-ribulose 5-phosphate  (cytoplasm)
   Genes: TRP1

48. indole-3-glycerol-phosphate synthase
   H+ + 1-(2-carboxyphenylamino)-1-deoxy-D-ribulose 5-phosphate => H2O + CO2 + 1-C-(indol-3-yl)glycerol 3-phosphate  (cytoplasm)
   Genes: TRP3

49. tryptophan synthase (indoleglycerol phosphate)
   L-serine + 1-C-(indol-3-yl)glycerol 3-phosphate => H2O + glyceraldehyde 3-phosphate + L-tryptophan  (cytoplasm)
   Genes: TRP5

50. fructose-bisphosphate aldolase
   dihydroxyacetone phosphate + glyceraldehyde 3-phosphate => D-fructose 1,6-bisphosphate  (cytoplasm)
   Genes: FBA1

51. fructose-bisphosphatase
   H2O + D-fructose 1,6-bisphosphate => phosphate + D-fructose 6-phosphate  (cytoplasm)
   Genes: FBP1

52. 6-phosphofructo-2-kinase
   ATP + D-fructose 6-phosphate => H+ + ADP + beta-D-fructose 2,6-bisphosphate  (cytoplasm)
   Genes: PFK26

53. fructose-2,6-bisphosphate 2-phosphatase
   H2O + beta-D-fructose 2,6-bisphosphate => phosphate + D-fructose 6-phosphate  (cytoplasm)
   Genes: YLR345W

54. 6-phosphofructo-2-kinase
   ATP + D-fructose 6-phosphate => H+ + ADP + beta-D-fructose 2,6-bisphosphate  (cytoplasm)
   Genes: PFK27

55. fructose-2,6-bisphosphate 2-phosphatase
   H2O + beta-D-fructose 2,6-bisphosphate => phosphate + D-fructose 6-phosphate  (cytoplasm)
   Genes: FBP26

56. glucose-6-phosphate isomerase
   D-fructose 6-phosphate => D-glucose 6-phosphate  (cytoplasm)
   Genes: PGI1

57. alpha,alpha-trehalose-phosphate synthase (UDP-forming)
   UDP-D-glucose + D-glucose 6-phosphate => H+ + UDP + alpha,alpha-trehalose 6-phosphate  (cytoplasm)
   Genes: TPS1 and TPS2 and TSL1

58. trehalose-phosphatase
   H2O + alpha,alpha-trehalose 6-phosphate => phosphate + trehalose  (cytoplasm)
   Genes: TPS1 and TPS2 and TSL1

59. alpha,alpha-trehalase
   H2O + trehalose => 2 D-glucose  (cytoplasm)
   Genes: NTH1

60. hexokinase (D-glucose:ATP)
   ATP + D-glucose => H+ + ADP + D-glucose 6-phosphate  (cytoplasm)
   Genes: NGK1

61. alpha,alpha-trehalose-phosphate synthase (UDP-forming)
   UDP-D-glucose + D-glucose 6-phosphate => H+ + UDP + alpha,alpha-trehalose 6-phosphate  (cytoplasm)
   Genes: TPS1 and TPS2 and TPS3

62. trehalose-phosphatase
   H2O + alpha,alpha-trehalose 6-phosphate => phosphate + trehalose  (cytoplasm)
   Genes: TPS1 and TPS2 and TPS3

63. glucose 6-phosphate dehydrogenase
   NADP(+) + D-glucose 6-phosphate => H+ + NADPH + 6-O-phosphono-D-glucono-1,5-lactone  (cytoplasm)
   Genes: ZWF1

64. 6-phosphogluconolactonase
   H2O + 6-O-phosphono-D-glucono-1,5-lactone => H+ + 6-phospho-D-gluconate  (cytoplasm)
   Genes: SOL4

65. phosphogluconate dehydrogenase
   NADP(+) + 6-phospho-D-gluconate => NADPH + CO2 + D-ribulose 5-phosphate  (cytoplasm)
   Genes: GND2

66. 3,4-dihydroxy-2-butanone-4-phosphate synthase
   D-ribulose 5-phosphate => H+ + formate + 2-hydroxy-3-oxobutyl phosphate  (cytoplasm)
   Genes: RIB3

67. riboflavin synthase
   2-hydroxy-3-oxobutyl phosphate + 5-amino-6-(D-ribitylamino)uracil => 2 H2O + phosphate + 6,7-dimethyl-8-(1-D-ribityl)lumazine  (cytoplasm)
   Genes: RIB4

68. riboflavin synthase
   2 6,7-dimethyl-8-(1-D-ribityl)lumazine => riboflavin + 5-amino-6-(D-ribitylamino)uracil  (cytoplasm)
   Genes: RIB5

69. riboflavin kinase
   ATP + riboflavin => H+ + ADP + FMN  (cytoplasm)
   Genes: FMN1

70. FMN adenylyltransferase
   H+ + ATP + FMN => diphosphate + FAD  (cytoplasm)
   Genes: FAD1

71. FMN reductase
   H+ + NADH + FMN => NAD + FMNH2  (cytoplasm)
   Genes: LOT6

72. fumarate reductase (FMN)
   fumarate + FMNH2 => FMN + succinate  (cytoplasm)
   Genes: FRD1

73. FMN reductase
   H+ + NADPH + FMN => NADP(+) + FMNH2  (cytoplasm)
   Genes: LOT6

74. ethylnitronate:oxygen 2-oxidoreductase (nitrite-forming)
   oxygen + FMNH2 + Ethylnitronate => 2 H+ + H2O + acetaldehyde + FMN + Nitrite  (cytoplasm)
   Genes: YJR149W

75. acetaldehyde condensation
   2 acetaldehyde => (R)-acetoin  (cytoplasm)
   Genes: PDC6

76. (R,R)-butanediol dehydrogenase
   (R)-acetoin + H+ + NADH => (R,R)-2,3-butanediol + NAD  (cytoplasm)
   Genes: BDH1

77. (R,R)-butanediol dehydrogenase
   (R,R)-2,3-butanediol + NAD => (R)-acetoin + H+ + NADH  (cytoplasm)
   Genes: BDH1

78. (R)-Acetoin:NAD+ oxidoreductase
   (R)-acetoin + NAD => H+ + NADH + diacetyl  (cytoplasm)
   Genes: BDH2

79. (R)-Acetoin:NAD+ oxidoreductase
   H+ + NADH + diacetyl => (R)-acetoin + NAD  (cytoplasm)
   Genes: BDH2

80. acetaldehyde condensation
   2 acetaldehyde => (R)-acetoin  (cytoplasm)
   Genes: PDC1

81. acetaldehyde condensation
   2 acetaldehyde => (R)-acetoin  (cytoplasm)
   Genes: PDC5

82. pyruvate decarboxylase (acetoin-forming)
   pyruvate + H+ + acetaldehyde => (R)-acetoin + CO2  (cytoplasm)
   Genes: PDC6

83. pyruvate decarboxylase (acetoin-forming)
   pyruvate + H+ + acetaldehyde => (R)-acetoin + CO2  (cytoplasm)
   Genes: PDC1

84. pyruvate decarboxylase (acetoin-forming)
   pyruvate + H+ + acetaldehyde => (R)-acetoin + CO2  (cytoplasm)
   Genes: PDC5

85. alcohol dehydrogenase, (acetaldehyde to ethanol)
   H+ + NADH + acetaldehyde => NAD + ethanol  (cytoplasm)
   Genes: ADH5

86. alcohol acetyltransferase (ethanol)
   acetyl-CoA + ethanol => CoA + ethyl acetate  (cytoplasm)
   Genes: ATF2

87. ethyl acetate-hydrolyzing esterase
   H2O + ethyl acetate => H+ + acetate + ethanol  (cytoplasm)
   Genes: IAH1

88. acetyl-CoA synthetase
   CoA + ATP + acetate => acetyl-CoA + AMP + diphosphate  (cytoplasm)
   Genes: ACS2

89. 2-isopropylmalate synthase
   H2O + 3-methyl-2-oxobutanoate + acetyl-CoA => H+ + 2-isopropylmalate + CoA  (cytoplasm)
   Genes: LEU9

90. acetyl-CoA C-acetyltransferase
   2 acetyl-CoA => CoA + acetoacetyl-CoA  (cytoplasm)
   Genes: ERG10

91. acetyl-CoA C-acetyltransferase
   CoA + acetoacetyl-CoA => 2 acetyl-CoA  (cytoplasm)
   Genes: ERG10

92. acetyl-CoA carboxylase, reaction
   acetyl-CoA + ATP + bicarbonate => H+ + phosphate + ADP + malonyl-CoA  (cytoplasm)
   Genes: BPL1 and ACC1

93. fatty-acyl-CoA synthase (n-C16:0CoA)
   21 H+ + 14 NADPH + acetyl-CoA + 7 malonyl-CoA => 7 H2O + 14 NADP(+) + 7 CoA + 7 CO2 + palmitoyl-CoA  (cytoplasm)
   Genes: FAS1 and FAS2

94. aldehyde dehydrogenase (indole-3-acetaldehyde, NADP)
   H2O + NADP(+) + indol-3-ylacetaldehyde => 2 H+ + NADPH + indole-3-acetate  (cytoplasm)
   Genes: ALD6

95. Indole-3-acetamide amidohydrolase
   ammonium + indole-3-acetate => H2O + (Indol-3-yl)acetamide  (cytoplasm)
   Genes: AMD2

96. Indole-3-acetamide amidohydrolase
   H2O + (Indol-3-yl)acetamide => ammonium + indole-3-acetate  (cytoplasm)
   Genes: AMD2

97. C-3 sterol dehydrogenase
   NADP(+) + zymosterol intermediate 1c => H+ + NADPH + CO2 + zymosterol intermediate 2  (cytoplasm)
   Genes: ERG26

98. C-3 sterol keto reductase (zymosterol)
   H+ + NADPH + zymosterol intermediate 2 => NADP(+) + zymosterol  (cytoplasm)
   Genes: ERG27

99. D-arabinose 1-dehydrogenase (NADP)
   NADP(+) + D-arabinose => H+ + NADPH + D-arabinono-1,4-lactone  (cytoplasm)
   Genes: ARA1

100. D-arabinono-1,4-lactone oxidase
   oxygen + D-arabinono-1,4-lactone => hydrogen peroxide + dehydro-D-arabinono-1,4-lactone  (cytoplasm)
   Genes: ALO1

101. D-arabinono-1,4-lactone oxidase
   hydrogen peroxide + dehydro-D-arabinono-1,4-lactone => oxygen + D-arabinono-1,4-lactone  (cytoplasm)
   Genes: ALO1

102. glycerol dehydrogenase (NADP-dependent)
   NADP(+) + glycerol => H+ + NADPH + glycerone  (cytoplasm)
   Genes: GCY1 Closed in the default model.

103. dihydroxyacetone kinase
   ATP + glycerone => H+ + ADP + dihydroxyacetone phosphate  (cytoplasm)
   Genes: DAK2

104. D-fructose 1-phosphate D-glyceraldehyde-3-phosphate-lyase
   D-glyceraldehyde + dihydroxyacetone phosphate => D-fructose 1-phosphate  (cytoplasm)
   Genes: FBA1

105. D-fructose 1-phosphate D-glyceraldehyde-3-phosphate-lyase
   D-fructose 1-phosphate => D-glyceraldehyde + dihydroxyacetone phosphate  (cytoplasm)
   Genes: FBA1

106. alcohol dehydrogenase (glycerol, NADP)
   H+ + NADPH + D-glyceraldehyde => NADP(+) + glycerol  (cytoplasm)
   Genes: YPR1

107. glycerol kinase
   ATP + glycerol => H+ + ADP + glycerol 3-phosphate  (cytoplasm)
   Genes: GUT1

108. glycerol-3-phosphatase
   H2O + glycerol 3-phosphate => phosphate + glycerol  (cytoplasm)
   Genes: GPP2

109. glycerol-3-phosphatase
   H2O + glycerol 3-phosphate => phosphate + glycerol  (cytoplasm)
   Genes: GPP1

110. isocitrate dehydrogenase (NADP)
   NADP(+) + isocitrate => NADPH + 2-oxoglutarate + CO2  (cytoplasm)
   Genes: IDP2 Closed in the default model.

111. 2-aminoadipate transaminase
   2-oxoglutarate + L-2-aminoadipate => 2-oxoadipic acid + L-glutamate  (cytoplasm)
   Genes: YER152C

112. 2-aminoadipate transaminase
   2-oxoadipic acid + L-glutamate => 2-oxoglutarate + L-2-aminoadipate  (cytoplasm)
   Genes: YER152C

113. 2-aminoadipate transaminase
   2-oxoglutarate + L-2-aminoadipate => 2-oxoadipic acid + L-glutamate  (cytoplasm)
   Genes: ARO8

114. 2-aminoadipate transaminase
   2-oxoadipic acid + L-glutamate => 2-oxoglutarate + L-2-aminoadipate  (cytoplasm)
   Genes: ARO8

115. 2-aminoadipate transaminase
   2-oxoglutarate + L-2-aminoadipate => 2-oxoadipic acid + L-glutamate  (cytoplasm)
   Genes: BNA3

116. 2-aminoadipate transaminase
   2-oxoadipic acid + L-glutamate => 2-oxoglutarate + L-2-aminoadipate  (cytoplasm)
   Genes: BNA3

117. 4-aminobutyrate transaminase
   2-oxoglutarate + gamma-aminobutyrate => L-glutamate + succinic semialdehyde  (cytoplasm)
   Genes: UGA1

118. 2-keto-4-methylthiobutyrate transamination
   4-methylthio-2-oxobutanoate + L-glutamate => 2-oxoglutarate + L-methionine  (cytoplasm)
   Genes: BAT1

119. aspartate transaminase
   2-oxoglutarate + L-aspartate => L-glutamate + oxaloacetate  (cytoplasm)
   Genes: AAT2

120. 2-keto-4-methylthiobutyrate transamination
   4-methylthio-2-oxobutanoate + L-glutamate => 2-oxoglutarate + L-methionine  (cytoplasm)
   Genes: BAT2

121. glutamate dehydrogenase (NADP)
   H+ + ammonium + NADPH + 2-oxoglutarate => H2O + NADP(+) + L-glutamate  (cytoplasm)
   Genes: GDH3

122. 2-keto-4-methylthiobutyrate transamination
   4-methylthio-2-oxobutanoate + L-glutamate => 2-oxoglutarate + L-methionine  (cytoplasm)
   Genes: ARO8

123. glutamate dehydrogenase (NADP)
   H+ + ammonium + NADPH + 2-oxoglutarate => H2O + NADP(+) + L-glutamate  (cytoplasm)
   Genes: GDH1

124. 2-keto-4-methylthiobutyrate transamination
   4-methylthio-2-oxobutanoate + L-glutamate => 2-oxoglutarate + L-methionine  (cytoplasm)
   Genes: ARO9

125. glutamate synthase (NADH2)
   H+ + NADH + 2-oxoglutarate + L-glutamine => NAD + 2 L-glutamate  (cytoplasm)
   Genes: GLT1

126. aspartate transaminase
   L-glutamate + oxaloacetate => 2-oxoglutarate + L-aspartate  (cytoplasm)
   Genes: AAT2

127. isocitrate dehydrogenase (NADP)
   NADPH + 2-oxoglutarate + CO2 => NADP(+) + isocitrate  (cytoplasm)
   Genes: IDP2 Closed in the default model.

128. isocitrate lyase
   isocitrate => glyoxylate + succinate  (cytoplasm)
   Genes: ICL1

129. alanine glyoxylate aminotransferase
   L-alanine + glyoxylate => pyruvate + L-glycine  (cytoplasm)
   Genes: AGX1

130. glutathione synthetase
   ATP + L-glycine + L-gamma-glutamyl-L-cysteine => H+ + phosphate + ADP + glutathione  (cytoplasm)
   Genes: GSH2

131. formaldehyde dehydrogenase
   NAD + formaldehyde + glutathione => H+ + NADH + S-formylglutathione  (cytoplasm)
   Genes: SFA1

132. S-formylglutathione hydralase
   H2O + S-formylglutathione => H+ + formate + glutathione  (cytoplasm)
   Genes: YJL068C

133. formate dehydrogenase
   NAD + formate => NADH + CO2  (cytoplasm)
   Genes: FDH1

134. formate-tetrahydrofolate ligase
   formate + ATP + THF => phosphate + ADP + 10-formyl-THF  (cytoplasm)
   Genes: ADE3

135. formate-tetrahydrofolate ligase
   phosphate + ADP + 10-formyl-THF => formate + ATP + THF  (cytoplasm)
   Genes: ADE3 Closed in the default model.

136. S-formylglutathione hydralase
   H+ + formate + glutathione => H2O + S-formylglutathione  (cytoplasm)
   Genes: YJL068C

137. glycine hydroxymethyltransferase
   L-serine + THF => H2O + 5,10-methylenetetrahydrofolate + L-glycine  (cytoplasm)
   Genes: SHM2

138. 5,10-methylenetetrahydrofolate reductase (NADPH)
   2 H+ + NADPH + 5,10-methylenetetrahydrofolate => NADP(+) + 5-methyltetrahydrofolate  (cytoplasm)
   Genes: MET13

139. methionine synthase
   5-methyltetrahydrofolate + L-homocysteine => H+ + L-methionine + THF  (cytoplasm)
   Genes: MET6

140. methionine adenosyltransferase
   H2O + L-methionine + ATP => phosphate + S-adenosyl-L-methionine + diphosphate  (cytoplasm)
   Genes: SAM2

141. adenosylmethionine decarboxylase
   H+ + S-adenosyl-L-methionine => CO2 + S-adenosylmethioninamine  (cytoplasm)
   Genes: SPE2

142. spermidine synthase
   S-adenosylmethioninamine + putrescine => H+ + 5'-S-methyl-5'-thioadenosine + spermidine  (cytoplasm)
   Genes: SPE3

143. 5'-methylthioadenosine phosphorylase
   phosphate + 5'-S-methyl-5'-thioadenosine => adenine + S-methyl-5-thio-alpha-D-ribose 1-phosphate  (cytoplasm)
   Genes: MEU1

144. adenine deaminase
   H+ + H2O + adenine => ammonium + hypoxanthine  (cytoplasm)
   Genes: AAH1

145. hypoxanthine phosphoribosyltransferase (Hypoxanthine)
   hypoxanthine + PRPP => IMP + diphosphate  (cytoplasm)
   Genes: HPT1

146. IMP dehydrogenase
   NAD + H2O + IMP => H+ + NADH + xanthosine-5-phosphate  (cytoplasm)
   Genes: IMD2

147. GMP synthase
   H2O + L-glutamine + ATP + xanthosine-5-phosphate => 2 H+ + L-glutamate + AMP + GMP + diphosphate  (cytoplasm)
   Genes: GUA1

148. guanylate kinase
   GMP + ATP => ADP + GDP  (cytoplasm)
   Genes: GUK1

149. guanylate kinase (GMP:dATP)
   GMP + dATP => GDP + dADP  (cytoplasm)
   Genes: GUK1

150. guanylate kinase (GMP:dATP)
   GDP + dADP => GMP + dATP  (cytoplasm)
   Genes: GUK1

151. dATP deamination
   H+ + H2O + dATP => ammonium + dITP  (cytoplasm)

152. nucleoside diphosphate kinase
   ADP + dITP => ATP + dIDP  (cytoplasm)
   Genes: YNK1

153. nucleoside diphosphate kinase
   ATP + dIDP => ADP + dITP  (cytoplasm)
   Genes: YNK1

154. Inosine triphosphate pyrophosphatase (ITPase) (Inosine triphosphatase) (EC 3.6.1.9) (Hydroxylaminopurine sensitivity protein 1) (Non-canonical purine NTP pyrophosphatase) (Non-standard purine NTP pyrophosphatase) (Nucleoside-triphosphate diphosphatase) (Nucleoside-triphosphate pyrophosphatase) (NTPase)
   H2O + dATP => H+ + dAMP + diphosphate  (cytoplasm)
   Genes: HAM1

155. 5'-nucleotidase (dAMP)
   H2O + dAMP => phosphate + 2'-deoxyadenosine  (cytoplasm)

156. deoxyadenosine deaminase
   H+ + H2O + 2'-deoxyadenosine => ammonium + 2'-deoxyinosine  (cytoplasm)
   Genes: AAH1

157. deoxyadenylate kinase
   dAMP + ATP => ADP + dADP  (cytoplasm)
   Genes: FAP7

158. nucleoside diphosphate kinase
   ATP + dADP => ADP + dATP  (cytoplasm)
   Genes: YNK1

159. Endopolyphosphatase (EC 3.6.1.10) (Deoxyadenosine triphosphate phosphohydrolase) (dATP phosphohydrolase) (EC 3.6.1.-) (Exopolyphosphatase) (EC 3.6.1.11) (Phosphate metabolism protein 5)
   H2O + dATP => H+ + phosphate + dADP  (cytoplasm)
   Genes: PPN1

160. dADP deamination
   H+ + H2O + dADP => ammonium + dIDP  (cytoplasm)

161. deoxyadenylate kinase
   ADP + dADP => dAMP + ATP  (cytoplasm)
   Genes: FAP7

162. DNA pseudoreaction
   0.0036 dAMP + 0.0024 dCMP + 0.0024 dGMP + 0.0036 dTMP => DNA  (cytoplasm)

163. biomass pseudoreaction
   30 H2O + 30 ATP + lipid + 0.31 protein + carbohydrate + RNA + DNA + cofactor + ion => 30 H+ + 30 phosphate + 30 ADP + biomass  (cytoplasm)

164. 5'-nucleotidase (GMP)
   H2O + GMP => phosphate + guanosine  (cytoplasm)
   Genes: PHM8

165. guanosine kinase
   ATP + guanosine => H+ + GMP + ADP  (cytoplasm)

166. RNA pseudoreaction
   0.0445348 AMP + 0.0445348 GMP + 0.0432762 CMP + 0.0579921 UMP => RNA  (cytoplasm)

167. dihydrofolate synthase
   L-glutamate + ATP + 7,8-dihydropteroate => H+ + phosphate + ADP + dihydrofolic acid  (cytoplasm)
   Genes: FOL3

168. dihydrofolate reductase
   H+ + NADPH + dihydrofolic acid => NADP(+) + THF  (cytoplasm)
   Genes: DFR1

169. L-allo-threonine dehydrogenase
   NADP(+) + L-allothreonine => H+ + NADPH + L-2-amino-3-oxobutanoate  (cytoplasm)
   Genes: ORA1

170. glycine C-acetyltransferase
   CoA + L-2-amino-3-oxobutanoate => acetyl-CoA + L-glycine  (cytoplasm)

171. alcohol acetyltransferase (2-methylbutanol)
   acetyl-CoA + 2-methylbutanol => CoA + 2-methylbutyl acetate  (cytoplasm)
   Genes: ATF2

172. alcohol acetyltransferase (2-methylbutanol)
   acetyl-CoA + 2-methylbutanol => CoA + 2-methylbutyl acetate  (cytoplasm)
   Genes: ATF1

173. alcohol acetyltransferase (ethanol)
   acetyl-CoA + ethanol => CoA + ethyl acetate  (cytoplasm)
   Genes: ATF1

174. alcohol acetyltransferase (isoamyl alcohol)
   acetyl-CoA + isoamylol => CoA + isoamyl acetate  (cytoplasm)
   Genes: ATF2

175. isoamyl acetate-hydrolyzing esterase
   H2O + isoamyl acetate => H+ + acetate + isoamylol  (cytoplasm)
   Genes: IAH1

176. N-Acyl-Aliphatic-L-Amino Acid Amidohydrolase
   H2O + N(alpha)-acetyl-L-methionine <=> L-methionine + acetate  (cytoplasm)

177. Carboxylic ester hydrolases
   H+ + acetate + Hydroquinone => H2O + 4-hydroxyphenyl acetate  (cytoplasm)

178. methionine adenosyltransferase
   H2O + L-methionine + ATP => phosphate + S-adenosyl-L-methionine + diphosphate  (cytoplasm)
   Genes: SAM1

179. adenosylmethionine-8-amino-7-oxononanoate transaminase
   S-adenosyl-L-methionine + 8-amino-7-oxononanoate => 7,8-diaminononanoate + S-adenosyl-4-methylthio-2-oxobutanoate  (cytoplasm)
   Genes: BIO3

180. adenosylmethionine-8-amino-7-oxononanoate transaminase
   7,8-diaminononanoate + S-adenosyl-4-methylthio-2-oxobutanoate => S-adenosyl-L-methionine + 8-amino-7-oxononanoate  (cytoplasm)
   Genes: BIO3

181. diphthine synthase
   S-adenosyl-L-methionine + 2-(3-amino-3-carboxypropyl)-L-histidine => H+ + S-adenosyl-L-homocysteine + 2-[3-carboxy-3-(methylammonio)propyl]-L-histidine  (cytoplasm)
   Genes: DPH5

182. Cytochrome c lysine N-methyltransferase 1 (EC 2.1.1.59)
   H+ + S-adenosyl-L-homocysteine + [cytochrome c]-N6-methyl-L-lysine => S-adenosyl-L-methionine + [cytochrome c]-L-lysine  (cytoplasm)
   Genes: CTM1

183. hnRNP arginine N-methyltransferase
   S-adenosyl-L-methionine + L-histidine => H+ + S-adenosyl-L-homocysteine + N(pros)-methyl-L-histidine  (cytoplasm)
   Genes: HMT1

184. S-Adenosyl-L-methionine:protein-C-terminal-S-farnesyl-L-cysteine O-methyltransferase
   S-adenosyl-L-homocysteine + Protein C-terminal S-farnesyl-L-cysteine methyl ester => S-adenosyl-L-methionine + Protein C-terminal S-farnesyl-L-cysteine  (cytoplasm)
   Genes: STE14

185. homocysteine S-methyltransferase
   S-adenosyl-L-methionine + L-homocysteine => H+ + L-methionine + S-adenosyl-L-homocysteine  (cytoplasm)
   Genes: MHT1

186. methionyl-tRNA synthetase
   L-methionine + ATP + tRNA(Met) => AMP + diphosphate + Met-tRNA(Met)  (cytoplasm)
   Genes: MES1

187. protein pseudoreaction
   0.527012 Ala-tRNA(Ala) + 0.184592 Arg-tRNA(Arg) + 0.11682 Asn-tRNA(Asn) + 0.341731 Asp-tRNA(Asp) + 0.00758126 Cys-tRNA(Cys) + 0.12107 Gln-tRNA(Gln) + 0.34667 Glu-tRNA(Glu) + 0.333575 Gly-tRNA(Gly) + 0.0761572 His-tRNA(His) + 0.22135 Ile-tRNA(Ile) + 0.340467 Leu-tRNA(Leu) + 0.328751 Lys-tRNA(Lys) + 0.0582379 Met-tRNA(Met) + 0.153808 Phe-tRNA(Phe) + 0.189187 Pro-tRNA(Pro) + 0.212964 Ser-tRNA(Ser) + 0.219857 Thr-tRNA(Thr) + 0.0326224 Trp-tRNA(Trp) + 0.117165 Tyr-tRNA(Tyr) + 0.30394 Val-tRNA(Val) => 0.527012 tRNA(Ala) + 0.184592 tRNA(Arg) + 0.11682 tRNA(Asn) + 0.341731 tRNA(Asp) + 0.00758126 tRNA(Cys) + 0.12107 tRNA(Gln) + 0.34667 tRNA(Glu) + 0.333575 tRNA(Gly) + 0.0761572 tRNA(His) + 0.22135 tRNA(Ile) + 0.340467 tRNA(Leu) + 0.328751 tRNA(Lys) + 0.0582379 tRNA(Met) + 0.153808 tRNA(Phe) + 0.189187 tRNA(Pro) + 0.212964 tRNA(Ser) + 0.219857 tRNA(Thr) + 0.0326224 tRNA(Trp) + 0.117165 tRNA(Tyr) + 0.30394 tRNA(Val) + protein  (cytoplasm)

188. alanyl-tRNA synthetase
   L-alanine + ATP + tRNA(Ala) => AMP + diphosphate + Ala-tRNA(Ala)  (cytoplasm)
   Genes: ALA1

189. r_Q0045_peptide_translation
   2142 H2O + 1071 ATP + 1071 GTP + 44 Ala-tRNA(Ala) + 9 Arg-tRNA(Arg) + 27 Asn-tRNA(Asn) + 13 Asp-tRNA(Asp) + Cys-tRNA(Cys) + 9 Gln-tRNA(Gln) + 9 Glu-tRNA(Glu) + 43 Gly-tRNA(Gly) + 16 His-tRNA(His) + 49 Ile-tRNA(Ile) + 68 Leu-tRNA(Leu) + 10 Lys-tRNA(Lys) + 22 Met-tRNA(Met) + 44 Phe-tRNA(Phe) + 25 Pro-tRNA(Pro) + 43 Ser-tRNA(Ser) + 31 Thr-tRNA(Thr) + 10 Trp-tRNA(Trp) + 24 Tyr-tRNA(Tyr) + 38 Val-tRNA(Val) => 2142 H+ + 2142 phosphate + 1071 ADP + 1071 GDP + 44 tRNA(Ala) + 9 tRNA(Arg) + 27 tRNA(Asn) + 13 tRNA(Asp) + tRNA(Cys) + 9 tRNA(Gln) + 9 tRNA(Glu) + 43 tRNA(Gly) + 16 tRNA(His) + 49 tRNA(Ile) + 68 tRNA(Leu) + 10 tRNA(Lys) + 22 tRNA(Met) + 44 tRNA(Phe) + 25 tRNA(Pro) + 43 tRNA(Ser) + 31 tRNA(Thr) + 10 tRNA(Trp) + 24 tRNA(Tyr) + 38 tRNA(Val) + Q0045_peptide  (cytoplasm)

190. D-aminoacyl-tRNA deacylase (DTD) (EC 3.1.1.96) (D-tyrosyl-tRNA(Tyr) deacylase) (Gly-tRNA(Ala) deacylase) (EC 3.1.1.-)
   L-glycine + tRNA(Ala) => H2O + Glycyl-tRNA(Ala)  (cytoplasm)
   Genes: DTD1

191. D-aminoacyl-tRNA deacylase (DTD) (EC 3.1.1.96) (D-tyrosyl-tRNA(Tyr) deacylase) (Gly-tRNA(Ala) deacylase) (EC 3.1.1.-)
   H2O + Glycyl-tRNA(Ala) => L-glycine + tRNA(Ala)  (cytoplasm)
   Genes: DTD1

192. glycine hydroxymethyltransferase
   H2O + 5,10-methylenetetrahydrofolate + L-glycine => L-serine + THF  (cytoplasm)
   Genes: SHM2

193. cystathionine beta-synthase
   L-homocysteine + L-serine => H2O + L-cystathionine  (cytoplasm)
   Genes: CYS4

194. cystathionine b-lyase
   H2O + L-cystathionine => pyruvate + ammonium + L-homocysteine  (cytoplasm)
   Genes: IRC7

195. 5-methyltetrahydropteroyltriglutamate-homocysteine S-methyltransferase
   5-methyltetrahydropteroyltri-L-glutamic acid + L-homocysteine => L-methionine + tetrahydropteroyltri-L-glutamic acid  (cytoplasm)
   Genes: MET6

196. L-methionine:thioredoxin-disulfide S-oxidoreductase
   H2O + L-methionine + TRX1 disulphide => TRX1 + L-methionine (S)-S-oxide  (cytoplasm)
   Genes: MXR1

197. hydrogen peroxide reductase (thioredoxin)
   hydrogen peroxide + TRX1 => 2 H2O + TRX1 disulphide  (cytoplasm)
   Genes: TSA2 and TRX2

198. thioredoxin reductase (NADPH)
   H+ + NADPH + TRX1 disulphide => NADP(+) + TRX1  (cytoplasm)
   Genes: TRR1 and TRX2

199. L-serine dehydrogenase
   NADP(+) + L-serine => H+ + NADPH + L-alpha-formylglycine  (cytoplasm)
   Genes: ORA1

200. methylenetetrahydrofolate dehydrogenase (NADP)
   NADP(+) + 5,10-methylenetetrahydrofolate => NADPH + 5,10-methenyl-THF  (cytoplasm)
   Genes: ADE3

201. methenyltetrahydrofolate cyclohydrolase
   H2O + 5,10-methenyl-THF => H+ + 10-formyl-THF  (cytoplasm)
   Genes: ADE3

202. glycinamide ribotide transformylase
   10-formyl-THF + 5-phospho-ribosyl-glycineamide => H+ + 5'-phosphoribosyl-N-formylglycineamide + THF  (cytoplasm)
   Genes: ADE8

203. 5'-phosphoribosylformyl glycinamidine synthetase
   H2O + L-glutamine + ATP + 5'-phosphoribosyl-N-formylglycineamide => H+ + phosphate + L-glutamate + ADP + 5'-phosphoribosyl-N-formylglycineamidine  (cytoplasm)
   Genes: ADE6

204. phopshoribosylaminoimidazole synthetase
   ATP + 5'-phosphoribosyl-N-formylglycineamidine => 2 H+ + phosphate + ADP + 5'-phosphoribosyl-5-aminoimidazole  (cytoplasm)
   Genes: ADE57

205. phosphoribosylaminoimidazole-carboxylase
   H2O + CO2 + ATP + 5'-phosphoribosyl-5-aminoimidazole => H+ + phosphate + ADP + phosphoribosyl-carboxy-aminoimidazole  (cytoplasm)
   Genes: ADE2

206. phosphoribosyl amino imidazolesuccinocarbozamide synthetase
   ATP + L-aspartate + phosphoribosyl-carboxy-aminoimidazole => H+ + phosphate + ADP + 5'-phosphoribosyl-4-(N-succinocarboxamide)-5-aminoimidazole  (cytoplasm)
   Genes: ADE1

207. adenylosuccinate lyase (AICAR)
   5'-phosphoribosyl-4-(N-succinocarboxamide)-5-aminoimidazole => AICAR + fumarate  (cytoplasm)
   Genes: ADE13

208. phosphoribosylaminoimidazolecarboxamide formyltransferase
   AICAR + 10-formyl-THF => THF + phosphoribosyl-formamido-carboxamide  (cytoplasm)
   Genes: ADE16

209. inosine monophosphate cyclohydrolase
   phosphoribosyl-formamido-carboxamide => H2O + IMP  (cytoplasm)
   Genes: ADE16

210. IMP dehydrogenase
   NAD + H2O + IMP => H+ + NADH + xanthosine-5-phosphate  (cytoplasm)
   Genes: IMD3

211. 5'-nucleotidase (XMP)
   H2O + xanthosine-5-phosphate => phosphate + xanthosine  (cytoplasm)

212. IMP dehydrogenase
   NAD + H2O + IMP => H+ + NADH + xanthosine-5-phosphate  (cytoplasm)
   Genes: IMD4

213. inosine monophosphate cyclohydrolase
   H2O + IMP => phosphoribosyl-formamido-carboxamide  (cytoplasm)
   Genes: ADE16

214. inosine monophosphate cyclohydrolase
   phosphoribosyl-formamido-carboxamide => H2O + IMP  (cytoplasm)
   Genes: ADE17

215. inosine monophosphate cyclohydrolase
   H2O + IMP => phosphoribosyl-formamido-carboxamide  (cytoplasm)
   Genes: ADE17

216. phosphoribosylaminoimidazolecarboxamide formyltransferase
   THF + phosphoribosyl-formamido-carboxamide => AICAR + 10-formyl-THF  (cytoplasm)
   Genes: ADE16

217. L-tyrosine N-formyltransferase
   10-formyl-THF + L-tyrosine => H+ + THF + N-formyl-L-tyrosine  (cytoplasm)
   Genes: DIT1

218. N-formyltyrosine oxidase
   H+ + NADPH + 2 N-formyl-L-tyrosine => NADP(+) + N,N'-diformyldityrosine  (cytoplasm)
   Genes: DIT2 and DIT1

219. phosphogluconate dehydrogenase
   NADP(+) + 6-phospho-D-gluconate => NADPH + CO2 + D-ribulose 5-phosphate  (cytoplasm)
   Genes: GND1

220. ribose-5-phosphate isomerase
   D-ribulose 5-phosphate => ribose-5-phosphate  (cytoplasm)
   Genes: RKI1

221. phosphoribosylpyrophosphate synthetase
   ATP + ribose-5-phosphate => H+ + AMP + PRPP  (cytoplasm)
   Genes: PRS1 and PRS2

222. ATP phosphoribosyltransferase
   ATP + PRPP => diphosphate + 5-phosphoribosyl-ATP  (cytoplasm)
   Genes: HIS1

223. phosphoribosyl-ATP pyrophosphatase
   H2O + 5-phosphoribosyl-ATP => H+ + diphosphate + 1-(5-phosphoribosyl)-5'-AMP  (cytoplasm)
   Genes: HIS4

224. phosphoribosyl-AMP cyclohydrolase
   H2O + 1-(5-phosphoribosyl)-5'-AMP => 1-(5-phospho-D-ribosyl)-5-[(5-phospho-D-ribosylamino)methylideneamino]imidazole-4-carboxamide  (cytoplasm)
   Genes: HIS4

225. 1-(5-phosphoribosyl)-5-[(5-phosphoribosylamino)methylideneamino)imidazole-4-carboxamide isomerase
   1-(5-phospho-D-ribosyl)-5-[(5-phospho-D-ribosylamino)methylideneamino]imidazole-4-carboxamide => 5-[(5-phospho-1-deoxy-D-ribulos-1-ylamino)methylideneamino]-1-(5-phospho-D-ribosyl)imidazole-4-carboxamide  (cytoplasm)
   Genes: HIS6

226. Imidazole-glycerol-3-phosphate synthase
   5-[(5-phospho-1-deoxy-D-ribulos-1-ylamino)methylideneamino]-1-(5-phospho-D-ribosyl)imidazole-4-carboxamide + L-glutamine => H+ + L-glutamate + AICAR + D-erythro-1-(imidazol-4-yl)glycerol 3-phosphate  (cytoplasm)
   Genes: HIS7

227. phosphoribosylaminoimidazolecarboxamide formyltransferase
   AICAR + 10-formyl-THF => THF + phosphoribosyl-formamido-carboxamide  (cytoplasm)
   Genes: ADE17

228. phosphoribosylaminoimidazolecarboxamide formyltransferase
   THF + phosphoribosyl-formamido-carboxamide => AICAR + 10-formyl-THF  (cytoplasm)
   Genes: ADE17

229. methenyltetrahydrofolate cyclohydrolase
   H+ + 10-formyl-THF => H2O + 5,10-methenyl-THF  (cytoplasm)
   Genes: ADE3

230. methylenetetrahydrofolate dehydrogenase (NADP)
   NADPH + 5,10-methenyl-THF => NADP(+) + 5,10-methylenetetrahydrofolate  (cytoplasm)
   Genes: ADE3

231. 5,10-methylenetetrahydrofolate reductase (NADPH)
   2 H+ + NADPH + 5,10-methylenetetrahydrofolate => NADP(+) + 5-methyltetrahydrofolate  (cytoplasm)
   Genes: MET12

232. prephenate dehydrogenase (NADP)
   NADP(+) + prephenate => NADPH + CO2 + 3-(4-hydroxyphenyl)pyruvate  (cytoplasm)
   Genes: TYR1

233. tyrosine transaminase
   L-glutamate + 3-(4-hydroxyphenyl)pyruvate => 2-oxoglutarate + L-tyrosine  (cytoplasm)
   Genes: ARO8

234. isoleucine transaminase
   2-oxoglutarate + L-isoleucine => L-glutamate + (S)-3-methyl-2-oxopentanoate  (cytoplasm)
   Genes: BAT2

235. 3-methyl-2-oxopentanoate decarboxylase
   H+ + (S)-3-methyl-2-oxopentanoate => CO2 + 2-methylbutanal  (cytoplasm)
   Genes: THI3

236. aldehyde dehydrogenase (2-methylbutanol, NAD)
   H+ + NADH + 2-methylbutanal => NAD + 2-methylbutanol  (cytoplasm)
   Genes: ADH5

237. aldehyde dehydrogenase (2-methylbutanol, NAD)
   H+ + NADH + 2-methylbutanal => NAD + 2-methylbutanol  (cytoplasm)
   Genes: SFA1

238. aldehyde dehydrogenase (2-methylbutanol, NAD)
   H+ + NADH + 2-methylbutanal => NAD + 2-methylbutanol  (cytoplasm)
   Genes: ADH1

239. aldehyde dehydrogenase (2-methylbutanol, NADP)
   H+ + NADPH + 2-methylbutanal => NADP(+) + 2-methylbutanol  (cytoplasm)
   Genes: ADH7

240. succinate-semialdehyde dehydrogenase (NADP)
   H2O + NADP(+) + succinic semialdehyde => 2 H+ + NADPH + succinate  (cytoplasm)
   Genes: UGA2

241. soluble fumarate reductase
   FAD + succinate => fumarate + FADH2  (cytoplasm)
   Genes: FRD1

242. soluble fumarate reductase
   fumarate + FADH2 => FAD + succinate  (cytoplasm)
   Genes: FRD1

243. O-succinylhomoserine lyase (L-cysteine)
   H+ + L-cystathionine + succinate => L-cysteine + O-succinyl-L-homoserine  (cytoplasm)
   Genes: HSU1

244. cystathionine gamma-synthase
   L-cysteine + O-acetyl-L-homoserine => H+ + acetate + L-cystathionine  (cytoplasm)
   Genes: STR2

245. cystathionine b-lyase
   H2O + L-cystathionine => pyruvate + ammonium + L-homocysteine  (cytoplasm)
   Genes: STR3

246. homocysteine S-methyltransferase
   S-adenosyl-L-methionine + L-homocysteine => H+ + L-methionine + S-adenosyl-L-homocysteine  (cytoplasm)
   Genes: SAM4

247. L-methionine:oxidized-thioredoxin S-oxidoreductase
   H2O + L-methionine + TRX1 disulphide => TRX1 + L-Methionine S-oxide  (cytoplasm)
   Genes: YKL069W

248. hydrogen peroxide reductase (thioredoxin)
   hydrogen peroxide + TRX1 => 2 H2O + TRX1 disulphide  (cytoplasm)
   Genes: TSA2 and TRX1

249. thioredoxin reductase (NADPH)
   H+ + NADPH + TRX1 disulphide => NADP(+) + TRX1  (cytoplasm)
   Genes: TRR1 and TRX1

250. NADPH2:quinone oxidoreductase
   NADP(+) + 2 1,4-benzosemiquinone => H+ + NADPH + 2 quinone  (cytoplasm)
   Genes: ZTA1

251. NADPH2:quinone oxidoreductase
   H+ + NADPH + 2 quinone => NADP(+) + 2 1,4-benzosemiquinone  (cytoplasm)
   Genes: ZTA1

252. Benzil reductase ((S)-benzoin forming) IRC24 (EC 1.1.1.320) (Increased recombination centers protein 24)
   NADP(+) + (S)-benzoin => H+ + NADPH + benzil  (cytoplasm)
   Genes: IRC24

253. Benzil reductase ((S)-benzoin forming) IRC24 (EC 1.1.1.320) (Increased recombination centers protein 24)
   H+ + NADPH + benzil => NADP(+) + (S)-benzoin  (cytoplasm)
   Genes: IRC24

254. 4-Aminobutyraldehyde:NAD+ oxidoreductase
   H2O + NADP(+) + 4-aminobutanal => 2 H+ + NADPH + gamma-aminobutyrate  (cytoplasm)
   Genes: HFD1

255. 4-Aminobutyraldehyde:NAD+ oxidoreductase
   2 H+ + NADPH + gamma-aminobutyrate => H2O + NADP(+) + 4-aminobutanal  (cytoplasm)
   Genes: HFD1

256. 4-aminobutanal:NAD+ 1-oxidoreductase; 4-aminobutyraldehyde:NAD+ oxidoreductase
   NAD + H2O + 4-aminobutanal => 2 H+ + NADH + gamma-aminobutyrate  (cytoplasm)
   Genes: HFD1

257. Pyridoxine:NADP+ 4-oxidoreductase
   NADP(+) + pyridoxine => H+ + NADPH + pyridoxal  (cytoplasm)
   Genes: YPR127W

258. pyridoxal oxidase
   2 H2O + ammonium + 0.5 oxygen + pyridoxal => 2 hydrogen peroxide + pyridoxamine  (cytoplasm)
   Genes: PDX3

259. pyridoxamine kinase
   ATP + pyridoxamine => H+ + ADP + pyridoxamine 5'-phosphate  (cytoplasm)

260. pyridoxamine 5'-phosphate oxidase
   H2O + oxygen + pyridoxamine 5'-phosphate => ammonium + hydrogen peroxide + pyridoxal 5'-phosphate  (cytoplasm)
   Genes: PDX3

261. pyridoxine 5'-phosphate oxidase
   hydrogen peroxide + pyridoxal 5'-phosphate => oxygen + pyridoxine 5'-phosphate  (cytoplasm)
   Genes: PDX3

262. pyridoxine 5'-phosphate oxidase
   oxygen + pyridoxine 5'-phosphate => hydrogen peroxide + pyridoxal 5'-phosphate  (cytoplasm)
   Genes: PDX3

263. D-ribose 5-phosphate,D-glyceraldehyde 3-phosphate pyridoxal 5-phosphate-lyase (glutamine-hydrolyzing)
   H+ + 3 H2O + phosphate + L-glutamate + pyridoxal 5'-phosphate => L-glutamine + glyceraldehyde 3-phosphate + aldehydo-D-ribose 5-phosphate  (cytoplasm)
   Genes: SNO3 Closed in the default model.

264. glyceraldehyde-3-phosphate dehydrogenase
   NAD + phosphate + glyceraldehyde 3-phosphate => H+ + NADH + 1,3-bisphospho-D-glycerate  (cytoplasm)
   Genes: TDH3

265. diphosphoglyceromutase
   1,3-bisphospho-D-glycerate => H+ + 2,3-bisphospho-D-glyceric acid  (cytoplasm)
   Genes: GPM1

266. diphosphoglyceromutase
   H+ + 2,3-bisphospho-D-glyceric acid => 1,3-bisphospho-D-glycerate  (cytoplasm)
   Genes: GPM1